A KEGG organism pathway
Organism: Actinoplanes ianthinogenes (Prokaryotes > Bacteria > Actinomycetota > Actinoplanes) (part 3 of 3)
Derived from the reference map by orthology, which does not show that the pathway is active here.

Further reactions:
  O-Phospho-L-homoserine <=> L-Threonine. O-Phospho-L-homoserine + H2O <=> L-Threonine + Orthophosphate (R01466, EC 4.2.3.1). Catalysed by threonine synthase: Aiant_02220, Aiant_33150, Aiant_38490.
  L-Threonine <=> Glycine. L-Threonine <=> Glycine + Acetaldehyde (R00751, EC 4.1.2.48). Catalysed by threonine aldolase: Aiant_60270.
  L-Homoserine <=> L-Aspartate 4-semialdehyde. L-Homoserine + NAD+ <=> L-Aspartate 4-semialdehyde + NADH + H+ (R01773, EC 1.1.1.3). Catalysed by homoserine dehydrogenase: Aiant_33170.
  L-Homoserine <=> L-Aspartate 4-semialdehyde. L-Homoserine + NADP+ <=> L-Aspartate 4-semialdehyde + NADPH + H+ (R01775, EC 1.1.1.3). Catalysed by homoserine dehydrogenase: Aiant_33170.
  Androstenedione <=> Androsta-1,4-diene-3,17-dione. Androstenedione + Acceptor <=> Androsta-1,4-diene-3,17-dione + Reduced acceptor (R09884, EC 1.3.99.4). Catalysed by 3-oxosteroid 1-dehydrogenase: Aiant_18290, Aiant_18980.
  Androsta-1,4-diene-3,17-dione <=> 9alpha-Hydroxyandrosta-1,4-diene-3,17-dione. Androsta-1,4-diene-3,17-dione + 2 Reduced ferredoxin + 2 H+ + Oxygen <=> 9alpha-Hydroxyandrosta-1,4-diene-3,17-dione + 2 Oxidized ferredoxin + H2O (R09860, EC 1.14.15.30). Catalysed by 3-ketosteroid 9alpha-monooxygenase subunit A: Aiant_18900; 3-ketosteroid 9alpha-monooxygenase subunit B: hmp (Aiant_18920).
  3-Hydroxy-9,10-secoandrosta-1,3,5(10)-triene-9,17-dione <=> 3,4-Dihydroxy-9,10-secoandrosta-1,3,5(10)-triene-9,17-dione. 3-Hydroxy-9,10-secoandrosta-1,3,5(10)-triene-9,17-dione + Reduced FMN + Oxygen <=> 3,4-Dihydroxy-9,10-secoandrosta-1,3,5(10)-triene-9,17-dione + FMN + H2O (R09819, EC 1.14.14.12). Catalysed by 3-hydroxy-9,10-secoandrosta-1,3,5(10)-triene-9,17-dione monooxygenase: Aiant_18890.
  3,4-Dihydroxy-9,10-secoandrosta-1,3,5(10)-triene-9,17-dione <=> 3-Hydroxy-5,9,17-trioxo-4,5:9,10-disecoandrosta-1(10),2-dien-4-oate. 3,4-Dihydroxy-9,10-secoandrosta-1,3,5(10)-triene-9,17-dione + Oxygen <=> 3-Hydroxy-5,9,17-trioxo-4,5:9,10-disecoandrosta-1(10),2-dien-4-oate (R04597, EC 1.13.11.25). Catalysed by 3,4-dihydroxy-9,10-secoandrosta-1,3,5(10)-triene-9,17-dione 4,5-dioxygenase: Aiant_18870.
  Links 3-Hydroxy-5,9,17-trioxo-4,5:9,10-disecoandrosta-1(10),2-dien-4-oate and 3-[(3aS,4S,7aS)-7a-Methyl-1,5-dioxo-octahydro-1H-inden-4-yl]propanoate. 3-Hydroxy-5,9,17-trioxo-4,5:9,10-disecoandrosta-1(10),2-dien-4-oate + H2O <=> 3-[(3aS,4S,7aS)-7a-Methyl-1,5-dioxo-octahydro-1H-inden-4-yl]propanoate + (2Z,4Z)-2-Hydroxyhexa-2,4-dienoate (R09883, EC 3.7.1.17). Catalysed by 4,5:9,10-diseco-3-hydroxy-5,9,17-trioxoandrosta-1(10),2-diene-4-oate hydrolase: mhpC (Aiant_18880).
  3-[(3aS,4S,7aS)-7a-Methyl-1,5-dioxo-octahydro-1H-inden-4-yl]propanoate <=> 3-[(3aS,4S,7aS)-7a-Methyl-1,5-dioxo-octahydro-1H-inden-4-yl]propanoyl-CoA. ATP + 3-[(3aS,4S,7aS)-7a-Methyl-1,5-dioxo-octahydro-1H-inden-4-yl]propanoate + CoA <=> AMP + Diphosphate + 3-[(3aS,4S,7aS)-7a-Methyl-1,5-dioxo-octahydro-1H-inden-4-yl]propanoyl-CoA (R10769, EC 6.2.1.41). Catalysed by HIP---CoA ligase: Aiant_18740.
  3-[(3aS,4S,7aS)-7a-Methyl-1,5-dioxo-octahydro-1H-inden-4-yl]propanoyl-CoA <=> 3-[(3aS,4S,5R,7aS)-5-Hydroxy-7a-methyl-1-oxooctahydro-1H-inden-4-yl]propanoyl-CoA (R13475, EC 1.1.-.-). Catalysed by hydroxylacyl dehydrogenase: fabG_4 (Aiant_18720).
  Pectin <=> Pectate. Pectin + n H2O <=> n Methanol + Pectate (R02362, EC 3.1.1.11). Catalysed by pectinesterase: Aiant_07080, Aiant_16550.
  Pectate <=> 4-(4-Deoxy-alpha-D-gluc-4-enuronosyl)-D-galacturonate. Pectate <=> 4-(4-Deoxy-alpha-D-gluc-4-enuronosyl)-D-galacturonate + Pectate (R02361, EC 4.2.2.2). Catalysed by pectate lyase: Aiant_07070, pel (Aiant_11860), Aiant_40910, Aiant_76860; pectate lyase: Aiant_20920.
  L-Rhamnose <=> L-Rhamnulose (R02437, EC 5.3.1.14). Catalysed by L-rhamnose isomerase / sugar isomerase: Aiant_70360.
  L-Rhamnulose <=> L-Rhamnulose 1-phosphate. ATP + L-Rhamnulose <=> ADP + L-Rhamnulose 1-phosphate (R03014, EC 2.7.1.5). Catalysed by rhamnulokinase: Aiant_68350.
  D-Mannonate <=> D-Fructuronate. D-Mannonate + NAD+ <=> D-Fructuronate + NADH + H+ (R02454, EC 1.1.1.57). Catalysed by fructuronate reductase: Aiant_11890.
  (4R,7R)-4-Isopropenyl-7-methyl-2-oxo-oxepanone <=> (3R)-6-Hydroxy-3-isopropenyl-heptanoate. (4R,7R)-4-Isopropenyl-7-methyl-2-oxo-oxepanone + H2O <=> (3R)-6-Hydroxy-3-isopropenyl-heptanoate (R06390, EC 3.1.1.83). Catalysed by epsilon-lactone hydrolase: Aiant_00540.
  epsilon-Caprolactone <=> 6-Hydroxyhexanoic acid. epsilon-Caprolactone + H2O <=> 6-Hydroxyhexanoic acid (R03751, EC 3.1.1.17, 3.1.1.83). Catalysed by gluconolactonase: Aiant_05300; epsilon-lactone hydrolase: Aiant_00540.
  N-Succinyl-LL-2,6-diaminoheptanedioate <=> LL-2,6-Diaminoheptanedioate. N-Succinyl-LL-2,6-diaminoheptanedioate + H2O <=> Succinate + LL-2,6-Diaminoheptanedioate (R02734, EC 3.5.1.18). Catalysed by succinyl-diaminopimelate desuccinylase: Aiant_20900, Aiant_34750, Aiant_67840.
  LL-2,6-Diaminoheptanedioate <=> meso-2,6-Diaminoheptanedioate (R02735, EC 5.1.1.7). Catalysed by diaminopimelate epimerase: dapF (Aiant_29810).
  meso-2,6-Diaminoheptanedioate <=> L-Lysine. meso-2,6-Diaminoheptanedioate <=> L-Lysine + CO2 (R00451, EC 4.1.1.20). Catalysed by diaminopimelate decarboxylase: Aiant_16530, lysA_1 (Aiant_25740), lysA_2 (Aiant_33180).
  2-Carboxy-2,5-dihydro-5-oxofuran-2-acetate <=> 3-Carboxy-cis,cis-muconate (R03307, EC 5.5.1.2). Catalysed by 3-carboxy-cis,cis-muconate cycloisomerase: pcaB (Aiant_69280).
  2-Carboxy-2,5-dihydro-5-oxofuran-2-acetate <=> 2-Oxo-2,3-dihydrofuran-5-acetate. 2-Carboxy-2,5-dihydro-5-oxofuran-2-acetate <=> 2-Oxo-2,3-dihydrofuran-5-acetate + CO2 (R03470, EC 4.1.1.44). Catalysed by 4-carboxymuconolactone decarboxylase: Aiant_54570, Aiant_73330, pcaC (Aiant_86270); 3-oxoadipate enol-lactonase / 4-carboxymuconolactone decarboxylase: Aiant_69290.
  3-Hydroxy-3-(4-methylpent-3-en-1-yl)glutaryl-CoA <=> 7-Methyl-3-oxo-6-octenoyl-CoA. 3-Hydroxy-3-(4-methylpent-3-en-1-yl)glutaryl-CoA <=> 7-Methyl-3-oxo-6-octenoyl-CoA + Acetate (R08090, EC 4.1.3.4). Catalysed by hydroxymethylglutaryl-CoA lyase: Aiant_43100.
  7-Methyl-3-oxo-6-octenoyl-CoA <=> 5-Methylhex-4-enoyl-CoA + Acetyl-CoA. 7-Methyl-3-oxo-6-octenoyl-CoA + CoA <=> 5-Methylhex-4-enoyl-CoA + Acetyl-CoA (R08091, EC 2.3.1.16). Catalysed by acetyl-CoA acyltransferase: atoB_2, Aiant_18700, fadA_1, fadA_3.
  (2E)-5-Methylhexa-2,4-dienoyl-CoA <=> 3-Hydroxy-5-methylhex-4-enoyl-CoA. (2E)-5-Methylhexa-2,4-dienoyl-CoA + H2O <=> 3-Hydroxy-5-methylhex-4-enoyl-CoA (R08093, EC 4.2.1.17). Catalysed by enoyl-CoA hydratase: Aiant_32380; 3-hydroxyacyl-CoA dehydrogenase / enoyl-CoA hydratase / 3-hydroxybutyryl-CoA epimerase: Aiant_70960.
  3-Hydroxy-5-methylhex-4-enoyl-CoA <=> 5-Methyl-3-oxo-4-hexenoyl-CoA. 3-Hydroxy-5-methylhex-4-enoyl-CoA + NAD+ <=> 5-Methyl-3-oxo-4-hexenoyl-CoA + NADH + H+ (R08094, EC 1.1.1.35). Catalysed by 3-hydroxyacyl-CoA dehydrogenase / enoyl-CoA hydratase / 3-hydroxybutyryl-CoA epimerase: Aiant_70960.
  5-Methyl-3-oxo-4-hexenoyl-CoA <=> 3-Methylcrotonyl-CoA. 5-Methyl-3-oxo-4-hexenoyl-CoA + CoA <=> 3-Methylcrotonyl-CoA + Acetyl-CoA (R08095, EC 2.3.1.16). Catalysed by acetyl-CoA acyltransferase: atoB_2, Aiant_18700, fadA_1, fadA_3.
  (S)-Mandelate <=> (R)-Mandelate (R03791, EC 5.1.2.2). Catalysed by mandelate racemase: Aiant_80330.
  (S)-4-Hydroxymandelate <=> (R)-4-Hydroxymandelate (R04161, EC 5.1.2.2). Catalysed by mandelate racemase: Aiant_80330.
  2-Chloromaleylacetate <=> 2-Maleylacetate. 2-Chloromaleylacetate + NADH <=> 2-Maleylacetate + NAD+ + Cl- (R05355, EC 1.3.1.32). Catalysed by maleylacetate reductase: Aiant_77910.
  O-Phospho-L-serine <=> 3-Phosphonooxypyruvate. O-Phospho-L-serine + 2-Oxoglutarate <=> 3-Phosphonooxypyruvate + L-Glutamate (R04173, EC 2.6.1.52). Catalysed by phosphoserine aminotransferase: serC (Aiant_46340).
  2,3,4,5-Tetrahydrodipicolinate <=> (2S,4S)-4-Hydroxy-2,3,4,5-tetrahydrodipicolinate. 2,3,4,5-Tetrahydrodipicolinate + NAD+ + H2O <=> (2S,4S)-4-Hydroxy-2,3,4,5-tetrahydrodipicolinate + NADH + H+ (R04198, EC 1.17.1.8). Catalysed by 4-hydroxy-tetrahydrodipicolinate reductase: dapB_1 (Aiant_30350), dapB_2 (Aiant_87010).
  2,3,4,5-Tetrahydrodipicolinate <=> (2S,4S)-4-Hydroxy-2,3,4,5-tetrahydrodipicolinate. 2,3,4,5-Tetrahydrodipicolinate + NADP+ + H2O <=> (2S,4S)-4-Hydroxy-2,3,4,5-tetrahydrodipicolinate + NADPH + H+ (R04199, EC 1.17.1.8). Catalysed by 4-hydroxy-tetrahydrodipicolinate reductase: dapB_1, dapB_2.
  Protoanemonin <=> cis-Acetylacrylate. Protoanemonin + H2O <=> cis-Acetylacrylate (R05510, EC 3.1.1.45). Catalysed by carboxymethylenebutenolidase: Aiant_40320, Aiant_82440, Aiant_87490.
  2-Bromomaleylacetate <=> 2-Maleylacetate. 2-Bromomaleylacetate + NADH + H+ <=> 2-Maleylacetate + NAD+ + Bromide (R07781, EC 1.3.1.32). Catalysed by maleylacetate reductase: Aiant_77910.
  2,3,4,5-Tetrahydrodipicolinate <=> N-Succinyl-2-L-amino-6-oxoheptanedioate. Succinyl-CoA + 2,3,4,5-Tetrahydrodipicolinate + H2O <=> CoA + N-Succinyl-2-L-amino-6-oxoheptanedioate (R04365, EC 2.3.1.117). Catalysed by 2,3,4,5-tetrahydropyridine-2,6-dicarboxylate N-succinyltransferase: dapD (Aiant_34760).
  N-Succinyl-LL-2,6-diaminoheptanedioate <=> N-Succinyl-2-L-amino-6-oxoheptanedioate. N-Succinyl-LL-2,6-diaminoheptanedioate + 2-Oxoglutarate <=> N-Succinyl-2-L-amino-6-oxoheptanedioate + L-Glutamate (R04475, EC 2.6.1.17). Catalysed by acetylornithine/N-succinyldiaminopimelate aminotransferase: argD (Aiant_21000); N-succinyldiaminopimelate aminotransferase: Aiant_49990.
  (1E,3E)-4-Hydroxybuta-1,3-diene-1,2,4-tricarboxylate <=> (1E)-4-Oxobut-1-ene-1,2,4-tricarboxylate. (1E)-4-Oxobut-1-ene-1,2,4-tricarboxylate <=> (1E,3E)-4-Hydroxybuta-1,3-diene-1,2,4-tricarboxylate (R07839, EC 5.3.2.8). Catalysed by 4-oxalomesaconate tautomerase: fldA (Aiant_15050).
  cis-4-Carboxymethylenebut-2-en-4-olide <=> 2-Maleylacetate. cis-4-Carboxymethylenebut-2-en-4-olide + H2O <=> 2-Maleylacetate (R03893, EC 3.1.1.45). Catalysed by carboxymethylenebutenolidase: Aiant_40320, Aiant_82440, Aiant_87490.
  Chloroacetaldehyde <=> Chloroacetic acid. Chloroacetaldehyde + NAD+ + H2O <=> Chloroacetic acid + NADH + H+ (R05286, EC 1.2.1.3). Catalysed by aldehyde dehydrogenase (NAD+): dhaS, Aiant_35190, Aiant_36110.
  Chloroacetic acid <=> Glycolate. Chloroacetic acid + H2O <=> Glycolate + Hydrochloric acid (R05287, EC 3.8.1.3). Catalysed by haloacetate dehalogenase: Aiant_12900, Aiant_81330.
  trans-3-Chloro-2-propene-1-ol <=> trans-3-Chloroallyl aldehyde. trans-3-Chloro-2-propene-1-ol + NAD+ <=> trans-3-Chloroallyl aldehyde + NADH + H+ (R05233, EC 1.1.1.1). Catalysed by S-(hydroxymethyl)glutathione dehydrogenase / alcohol dehydrogenase: Aiant_18310, Aiant_35180; acetaldehyde dehydrogenase / alcohol dehydrogenase: adhE; alcohol dehydrogenase, propanol-preferring: Aiant_18550.
  trans-3-Chloroallyl aldehyde <=> trans-3-Chloroacrylic acid. trans-3-Chloroallyl aldehyde + H2O <=> trans-3-Chloroacrylic acid + 2 H+ (R05237, EC 1.2.1.3). Catalysed by aldehyde dehydrogenase (NAD+): dhaS, Aiant_35190, Aiant_36110.
  cis-3-Chloro-2-propene-1-ol <=> cis-3-Chloroallyl aldehyde. cis-3-Chloro-2-propene-1-ol + NAD+ <=> cis-3-Chloroallyl aldehyde + NADH + H+ (R05234, EC 1.1.1.1). Catalysed by S-(hydroxymethyl)glutathione dehydrogenase / alcohol dehydrogenase: Aiant_18310, Aiant_35180; acetaldehyde dehydrogenase / alcohol dehydrogenase: adhE; alcohol dehydrogenase, propanol-preferring: Aiant_18550.
  cis-3-Chloroallyl aldehyde <=> cis-3-Chloroacrylic acid. cis-3-Chloroallyl aldehyde + H2O <=> cis-3-Chloroacrylic acid + 2 H+ (R05238, EC 1.2.1.3). Catalysed by aldehyde dehydrogenase (NAD+): dhaS, Aiant_35190, Aiant_36110.
  Benzoylacetyl-CoA <=> Benzoyl-CoA. Benzoylacetyl-CoA + CoA <=> Benzoyl-CoA + Acetyl-CoA (R05506, EC 2.3.1.16). Catalysed by acetyl-CoA acyltransferase: atoB_2, Aiant_18700, fadA_1, fadA_3.
  3-(3-Hydroxyphenyl)propanoic acid <=> 3-(2,3-Dihydroxyphenyl)propanoate. 3-(3-Hydroxyphenyl)propanoic acid + Oxygen + NADH + H+ <=> 3-(2,3-Dihydroxyphenyl)propanoate + H2O + NAD+ (R06786, EC 1.14.13.127). Catalysed by 3-(3-hydroxy-phenyl)propionate hydroxylase: mhpA_2.
  Phenylpropanoate <=> cis-3-(Carboxy-ethyl)-3,5-cyclo-hexadiene-1,2-diol. Phenylpropanoate + Oxygen + NADH + H+ <=> cis-3-(Carboxy-ethyl)-3,5-cyclo-hexadiene-1,2-diol + NAD+ (R06782, EC 1.14.12.19). Catalysed by 3-phenylpropionate/trans-cinnamate dioxygenase ferredoxin reductase component: Aiant_04320; 3-phenylpropionate/trans-cinnamate dioxygenase ferredoxin component: Aiant_62130.
  cis-2-Chloro-4-carboxymethylenebut-2-en-1,4-olide <=> 2-Chloromaleylacetate. cis-2-Chloro-4-carboxymethylenebut-2-en-1,4-olide + H2O <=> 2-Chloromaleylacetate (R05511, EC 3.1.1.45). Catalysed by carboxymethylenebutenolidase: Aiant_40320, Aiant_82440, Aiant_87490.
  trans-4-Carboxymethylenebut-2-en-4-olide <=> 2-Maleylacetate. trans-4-Carboxymethylenebut-2-en-4-olide + H2O <=> 2-Maleylacetate (R06838, EC 3.1.1.45). Catalysed by carboxymethylenebutenolidase: Aiant_40320, Aiant_82440, Aiant_87490.
  Urea-1-carboxylate <=> CO2. Urea-1-carboxylate + H2O <=> 2 CO2 + 2 Ammonia (R00005, EC 3.5.1.54). Catalysed by allophanate hydrolase: amiE (Aiant_79720).
  Biuret <=> Urea-1-carboxylate. Biuret + H2O <=> Urea-1-carboxylate + Ammonia (R05563, EC 3.5.1.84). Catalysed by biuret amidohydrolase: Aiant_55460, Aiant_55470.
  D-Mannonate <=> 2-Dehydro-3-deoxy-D-gluconate. D-Mannonate <=> 2-Dehydro-3-deoxy-D-gluconate + H2O (R05606, EC 4.2.1.8). Catalysed by mannonate dehydratase: Aiant_00490, Aiant_04930.
  (4S,7R)-4-Isopropenyl-7-methyl-2-oxo-oxepanone <=> (3S)-6-Hydroxy-3-isopropenyl-heptanoate. (4S,7R)-4-Isopropenyl-7-methyl-2-oxo-oxepanone + H2O <=> (3S)-6-Hydroxy-3-isopropenyl-heptanoate (R06392, EC 3.1.1.83). Catalysed by epsilon-lactone hydrolase: Aiant_00540.
  (R)-Limonene <=> Limonene-1,2-epoxide. (R)-Limonene + NADH + Oxygen + H+ <=> Limonene-1,2-epoxide + NAD+ + H2O (R06398, EC 1.14.13.107). Catalysed by limonene 1,2-monooxygenase: Aiant_03690.
  2,5-Dichloro-carboxymethylenebut-2-en-4-olide <=> 2,5-Dichloro-4-oxohex-2-enedioate. 2,5-Dichloro-carboxymethylenebut-2-en-4-olide + H2O <=> 2,5-Dichloro-4-oxohex-2-enedioate (R06835, EC 3.1.1.45). Catalysed by carboxymethylenebutenolidase: Aiant_40320, Aiant_82440, Aiant_87490.
  2,5-Dichloro-4-oxohex-2-enedioate <=> 2-Chloro-3-oxoadipate. 2,5-Dichloro-4-oxohex-2-enedioate + 2 NADH + 2 H+ <=> 2-Chloro-3-oxoadipate + Hydrochloric acid + 2 NAD+ (R06848, EC 1.3.1.32). Catalysed by maleylacetate reductase: Aiant_77910.
  1-Hydroxymethylnaphthalene <=> 1-Naphthaldehyde. 1-Hydroxymethylnaphthalene + NAD+ <=> 1-Naphthaldehyde + NADH + H+ (R06917, EC 1.1.1.1). Catalysed by S-(hydroxymethyl)glutathione dehydrogenase / alcohol dehydrogenase: Aiant_18310, Aiant_35180; acetaldehyde dehydrogenase / alcohol dehydrogenase: adhE; alcohol dehydrogenase, propanol-preferring: Aiant_18550.
  (2-Naphthyl)methanol <=> 2-Naphthaldehyde. (2-Naphthyl)methanol + NAD+ <=> 2-Naphthaldehyde + NADH + H+ (R06927, EC 1.1.1.1). Catalysed by S-(hydroxymethyl)glutathione dehydrogenase / alcohol dehydrogenase: Aiant_18310, Aiant_35180; acetaldehyde dehydrogenase / alcohol dehydrogenase: adhE; alcohol dehydrogenase, propanol-preferring: Aiant_18550.
  2-Phenylacetamide <=> Phenylacetic acid. 2-Phenylacetamide + H2O <=> Phenylacetic acid + Ammonia (R02540, EC 3.5.1.4). Catalysed by amidase: Aiant_03540, Aiant_13930, amiB2.
  Thiobenzamide <=> Thiobenzamide S-oxide. Thiobenzamide + Oxygen + NADPH + H+ <=> Thiobenzamide S-oxide + NADP+ + H2O (R07836, EC 1.14.13.-). Catalysed by monooxygenase: Aiant_71460, Aiant_77950.
  Thiobenzamide S-oxide <=> Thiobenzamide S,S-dioxide. Thiobenzamide S-oxide + NADPH + H+ + Oxygen <=> Thiobenzamide S,S-dioxide + NADP+ + H2O (R07837, EC 1.14.13.-). Catalysed by monooxygenase: Aiant_71460, Aiant_77950.
  Benzamide <=> Benzoate. Benzamide + H2O <=> Benzoate + Ammonia (R05590, EC 3.5.1.4). Catalysed by amidase: Aiant_03540, Aiant_13930, amiB2.
  Trinitrotoluene <=> 4-Hydroxylamino-2,6-dinitrotoluene. Trinitrotoluene + 2 NADPH + 2 H+ <=> 4-Hydroxylamino-2,6-dinitrotoluene + 2 NADP+ + H2O (R08014, EC 1.-.-.-). Catalysed by N-ethylmaleimide reductase: Aiant_79790.
  2,4-Diamino-6-nitrotoluene <=> 2,4-Diamino-6-hydroxylaminotoluene (R08034, EC 1.12.99.6). Catalysed by hydrogenase large subunit: Aiant_65760; hydrogenase small subunit: Aiant_65810.
  Trinitrotoluene <=> 4-Hydroxylamino-2,6-dinitrotoluene. Trinitrotoluene + 2 NADH + 2 H+ <=> 4-Hydroxylamino-2,6-dinitrotoluene + 2 NAD+ + H2O (R08017, EC 1.-.-.-). Catalysed by N-ethylmaleimide reductase: Aiant_79790.
  Trinitrotoluene <=> 2-Hydroxylamino-4,6-dinitrotoluene. Trinitrotoluene + 2 NADH + 2 H+ <=> 2-Hydroxylamino-4,6-dinitrotoluene + 2 NAD+ + H2O (R08042, EC 1.-.-.-). Catalysed by N-ethylmaleimide reductase: Aiant_79790.
  5-Fluoromuconolactone <=> 2-Maleylacetate. 5-Fluoromuconolactone + H2O <=> 2-Maleylacetate + Hydrofluoric acid (R08120, EC 3.1.1.45). Catalysed by carboxymethylenebutenolidase: Aiant_40320, Aiant_82440, Aiant_87490.
  4-Fluoromuconolactone <=> 2-Maleylacetate. 4-Fluoromuconolactone + H2O <=> 2-Maleylacetate + Hydrofluoric acid (R08121, EC 3.1.1.45). Catalysed by carboxymethylenebutenolidase: Aiant_40320, Aiant_82440, Aiant_87490.
  L-Fucose <=> L-Fucono-1,5-lactone. L-Fucose + NAD+ <=> L-Fucono-1,5-lactone + NADH + H+ (R08926, EC 1.1.1.122). Catalysed by D-threo-aldose 1-dehydrogenase: Aiant_89220.
  L-Fucono-1,5-lactone <=> L-Fuconate. L-Fucono-1,5-lactone + H2O <=> L-Fuconate (R10689, EC 3.1.1.120). Catalysed by L-fucono-1,5-lactonase: Aiant_89230.
  L-Fuconate <=> 2-Dehydro-3-deoxy-L-fuconate. L-Fuconate <=> 2-Dehydro-3-deoxy-L-fuconate + H2O (R03688, EC 4.2.1.68). Catalysed by L-fuconate dehydratase: Aiant_89250.
  2,3,5-Trichlorodienelactone <=> 2,3,5-Trichloromaleylacetate. 2,3,5-Trichlorodienelactone + H2O <=> 2,3,5-Trichloromaleylacetate (R09136, EC 3.1.1.45). Catalysed by carboxymethylenebutenolidase: Aiant_40320, Aiant_82440, Aiant_87490.
  2,3,5-Trichloromaleylacetate <=> 2,4-Dichloro-3-oxoadipate. 2,3,5-Trichloromaleylacetate + 2 NADH + 2 H+ <=> 2,4-Dichloro-3-oxoadipate + 2 NAD+ + Hydrochloric acid (R09137, EC 1.3.1.32). Catalysed by maleylacetate reductase: Aiant_77910.
  2,3,5-Trichloromaleylacetate <=> 2,4-Dichloro-3-oxoadipate. 2,3,5-Trichloromaleylacetate + 2 NADPH + 2 H+ <=> 2,4-Dichloro-3-oxoadipate + 2 NADP+ + Hydrochloric acid (R09138, EC 1.3.1.32). Catalysed by maleylacetate reductase: Aiant_77910.
  3-Chloro-2-methyldienelactone <=> 3-Chloro-2-methylmaleylacetate. 3-Chloro-2-methyldienelactone + H2O <=> 3-Chloro-2-methylmaleylacetate (R09220, EC 3.1.1.45). Catalysed by carboxymethylenebutenolidase: Aiant_40320, Aiant_82440, Aiant_87490.
  2-Chloro-5-methyl-cis-dienelactone <=> 2-Chloro-5-methylmaleylacetate. 2-Chloro-5-methyl-cis-dienelactone + H2O <=> 2-Chloro-5-methylmaleylacetate (R09222, EC 3.1.1.45). Catalysed by carboxymethylenebutenolidase: Aiant_40320, Aiant_82440, Aiant_87490.
  2-Chloro-5-methylmaleylacetate <=> 5-Methylmaleylacetate. 2-Chloro-5-methylmaleylacetate + NADH + H+ <=> 5-Methylmaleylacetate + NAD+ + Hydrochloric acid (R09223, EC 1.3.1.32). Catalysed by maleylacetate reductase: Aiant_77910.
  5-Methylmaleylacetate <=> 2-Methyl-3-oxoadipate. 5-Methylmaleylacetate + NADH + H+ <=> 2-Methyl-3-oxoadipate + NAD+ (R09224, EC 1.3.1.32). Catalysed by maleylacetate reductase: Aiant_77910.
  (S)-Limonene <=> (4S)-Limonene-1,2-epoxide. (S)-Limonene + NADH + H+ + Oxygen <=> (4S)-Limonene-1,2-epoxide + NAD+ + H2O (R09385, EC 1.14.13.107). Catalysed by limonene 1,2-monooxygenase: Aiant_03690.
  (S)-Limonene <=> (4S)-Limonene-1,2-epoxide. (S)-Limonene + NADPH + Oxygen + H+ <=> (4S)-Limonene-1,2-epoxide + NADP+ + H2O (R09389, EC 1.14.13.107). Catalysed by limonene 1,2-monooxygenase: Aiant_03690.
  (R)-Limonene <=> Limonene-1,2-epoxide. (R)-Limonene + NADPH + Oxygen + H+ <=> Limonene-1,2-epoxide + NADP+ + H2O (R09393, EC 1.14.13.107). Catalysed by limonene 1,2-monooxygenase: Aiant_03690.
  1D-chiro-Inositol <=> 1-Keto-D-chiro-inositol. 1D-chiro-Inositol + NAD+ <=> 1-Keto-D-chiro-inositol + NADH + H+ (R09951, EC 1.1.1.369). Catalysed by myo-inositol 2-dehydrogenase / D-chiro-inositol 1-dehydrogenase: iolG.
  5alpha-Androstane-3,17-dione <=> Androstenedione. 5alpha-Androstane-3,17-dione + Acceptor <=> Androstenedione + Reduced acceptor (R01834, EC 1.3.99.5). Catalysed by 3-oxo-5alpha-steroid 4-dehydrogenase: Aiant_18970.
  Methanesulfonic acid <=> Sulfite. Methanesulfonic acid + Reduced FMN + Oxygen <=> FMN + Sulfite + H2O + Formaldehyde (R10206, EC 1.14.14.34, 1.14.14.5). Catalysed by FMN reductase: Aiant_26280, Aiant_73180, Aiant_81920; alkanesulfonate monooxygenase: Aiant_71280, Aiant_75730, Aiant_82130.
  3,24-Dioxocholest-4-en-26-oyl-CoA <=> 3-Oxochol-4-en-24-oyl-CoA. 3,24-Dioxocholest-4-en-26-oyl-CoA + CoA <=> 3-Oxochol-4-en-24-oyl-CoA + Propanoyl-CoA (R13467, EC 2.3.1.16). Catalysed by acetyl-CoA acyltransferase: atoB_2, Aiant_18700, fadA_1, fadA_3.
  (22S)-Hydroxy-3-oxochol-4-en-24-oyl-CoA <=> 3,22-Dioxochol-4-en-24-oyl-CoA. (22S)-Hydroxy-3-oxochol-4-en-24-oyl-CoA + NAD+ <=> 3,22-Dioxochol-4-en-24-oyl-CoA + NADH + H+ (R13470, EC 1.1.1.-). Catalysed by (22S)-hydroxy-3-oxochol-4-en-24-oyl-CoA dehydrogenase: fabG_3 (Aiant_18340).
  3,22-Dioxochol-4-en-24-oyl-CoA <=> 3-Oxopregnene-20-carboxyl-CoA. 3,22-Dioxochol-4-en-24-oyl-CoA + CoA <=> 3-Oxopregnene-20-carboxyl-CoA + Acetyl-CoA (R13471, EC 2.3.1.16). Catalysed by acetyl-CoA acyltransferase: atoB_2, Aiant_18700, fadA_1, fadA_3.
  3-Oxo-4,17-pregnadiene-20-carboxyl-CoA <=> 17-Hydroxy-3-oxo-4-pregnene-20-carboxyl-CoA. 3-Oxo-4,17-pregnadiene-20-carboxyl-CoA + H2O <=> 17-Hydroxy-3-oxo-4-pregnene-20-carboxyl-CoA (R13473, EC 4.2.1.-). Catalysed by 3-oxo-4,17-pregnadiene-20-carboxyl-CoA hydratase alpha subunit: Aiant_19020.
  17-Hydroxy-3-oxo-4-pregnene-20-carboxyl-CoA <=> Androstenedione. 17-Hydroxy-3-oxo-4-pregnene-20-carboxyl-CoA <=> Androstenedione + Propanoyl-CoA (R13474, EC 4.1.3.-). Catalysed by 17-hydroxy-3-oxo-4-pregnene-20-carboxyl-CoA lyase: Aiant_19010.
  (2E)-3-[(3aS,4S,5R,7aS)-5-Hydroxy-7a-methyl-1-oxooctahydro-1H-inden-4-yl]prop-2-enoyl-CoA <=> 3-[(3aS,4S,5R,7aS)-5-Hydroxy-7a-methyl-1-oxooctahydro-1H-inden-4-yl]-3-hydroxypropanoyl-CoA. (2E)-3-[(3aS,4S,5R,7aS)-5-Hydroxy-7a-methyl-1-oxooctahydro-1H-inden-4-yl]prop-2-enoyl-CoA + H2O <=> 3-[(3aS,4S,5R,7aS)-5-Hydroxy-7a-methyl-1-oxooctahydro-1H-inden-4-yl]-3-hydroxypropanoyl-CoA (R13477, EC 4.2.1.-). Catalysed by enoyl-CoA hydratase: Aiant_13880.
  3-[(3aS,4S,5R,7aS)-5-Hydroxy-7a-methyl-1-oxooctahydro-1H-inden-4-yl]-3-oxopropanoyl-CoA <=> (3aS,4S,5R,7aS)-5-Hydroxy-7a-methyl-1-oxooctahydro-1H-indene-4-carboxyl-CoA + Acetyl-CoA. 3-[(3aS,4S,5R,7aS)-5-Hydroxy-7a-methyl-1-oxooctahydro-1H-inden-4-yl]-3-oxopropanoyl-CoA + CoA <=> (3aS,4S,5R,7aS)-5-Hydroxy-7a-methyl-1-oxooctahydro-1H-indene-4-carboxyl-CoA + Acetyl-CoA (R13479, EC 2.3.1.16). Catalysed by acetyl-CoA acyltransferase: atoB_2, Aiant_18700, fadA_1, fadA_3.
  (3aS,4S,5R,7aS)-5-Hydroxy-7a-methyl-1-oxooctahydro-1H-indene-4-carboxyl-CoA <=> (7aS)-7a-Methyl-1,5-dioxo-2,3,5,6,7,7a-hexahydro-1H-indene-4-carboxyl-CoA (R13480). Catalysed by hydroxylacyl dehydrogenase: fabG_4; acyl-CoA dehydrogenase: Aiant_18420.
  (3R)-2-(2-carboxyethyl)-3-methyl-6-oxocyclohex-1-ene-1-carboxyl-CoA <=> 9-Carboxy-6-methyl-3,7-dioxononanoyl-CoA. (3R)-2-(2-carboxyethyl)-3-methyl-6-oxocyclohex-1-ene-1-carboxyl-CoA + H2O <=> 9-Carboxy-6-methyl-3,7-dioxononanoyl-CoA (R13482, EC 4.1.-.-). Catalysed by COCHEA-CoA hydrolase alpha subunit: Aiant_18400; COCHEA-CoA hydrolase beta subunit: Aiant_18410.
  9-Carboxy-6-methyl-3,7-dioxononanoyl-CoA <=> 7-Carboxy-4-methyl-5-oxoheptanoyl-CoA. 9-Carboxy-6-methyl-3,7-dioxononanoyl-CoA + CoA <=> 7-Carboxy-4-methyl-5-oxoheptanoyl-CoA + Acetyl-CoA (R13483, EC 2.3.1.16). Catalysed by acetyl-CoA acyltransferase: atoB_2, Aiant_18700, fadA_1, fadA_3.
  Guanidine <=> Carboxyguanidine. ATP + Guanidine + HCO3- <=> ADP + Orthophosphate + Carboxyguanidine (R13626, EC 6.3.4.26). Catalysed by urea/guanidine carboxylase: Aiant_79710.

Other genes on the map:
  mcr (Aiant_70950): CoA transferase [K01796; EC 5.1.99.4]
  Aiant_82120: hypothetical protein [K17228; EC 1.14.14.35]
  Aiant_19040: acyl-CoA dehydrogenase [K22821; EC 1.3.99.-]
  Aiant_19030: acyl-CoA dehydrogenase [K22822; EC 1.3.99.-]
  Aiant_18990: 3-alpha,7-alpha, 12-alpha-trihydroxy-5-beta-choles t-24-enoyl-CoA hydratase [K28218; EC 4.2.1.-]
  Aiant_18730: acyl-CoA dehydrogenase [K28222; EC 1.3.99.-]
  paaG_1 (Aiant_18390): enoyl-CoA hydratase [K28227; EC 4.1.-.-]
  Aiant_18760: acyl-CoA dehydrogenase [K28230; EC 1.3.99.-]
  Aiant_18770: putative acyl-CoA dehydrogenase FadE [K28231; EC 1.3.99.-]
  paaG_2 (Aiant_18750): enoyl-CoA hydratase [K28232; EC 4.2.1.-]

The pathway described above: Microbial metabolism in diverse environments - Actinoplanes ianthinogenes
KEGG pathway aih01120

Modules complete in this genome:
  Pentose phosphate pathway (Pentose phosphate cycle) (M00004)
  Pentose phosphate pathway, oxidative phase, glucose-6P => ribulose-5P (M00006)
  Pentose phosphate pathway, non-oxidative phase, fructose-6P => ribose-5P (M00007)
  Assimilatory nitrate reduction, nitrate => ammonia (M00531)
  Phosphate acetyltransferase-acetate kinase pathway, acetyl-CoA => acetate (M00579)
  CAM (Crassulacean acid metabolism), dark (M00168)

Related pathways:
  Glycolysis / Gluconeogenesis; Citrate cycle (TCA cycle); Pentose phosphate pathway; Fructose and mannose metabolism; Ascorbate and aldarate metabolism; Purine metabolism; Glycine, serine and threonine metabolism; Lysine biosynthesis; Lysine degradation; Tyrosine metabolism; Phenylalanine metabolism; Chlorocyclohexane and chlorobenzene degradation; Benzoate degradation; Fluorobenzoate degradation; Inositol phosphate metabolism; Pyruvate metabolism; Dioxin degradation; Xylene degradation; Toluene degradation; Chloroalkane and chloroalkene degradation; Naphthalene degradation; Aminobenzoate degradation; Glyoxylate and dicarboxylate metabolism; Nitrotoluene degradation; Styrene degradation; Methane metabolism; Carbon fixation by Calvin cycle; Other carbon fixation pathways; Vitamin B6 metabolism; Nicotinate and nicotinamide metabolism; Atrazine degradation; Limonene degradation; Pinene, camphor and geraniol degradation; Nitrogen metabolism; Sulfur metabolism; Caprolactam degradation; Steroid degradation
